Path2Models BMID000000141493: Butirosin and neomycin biosynthesis
Organism: Thermotoga lettingae (strain ATCC BAA-301 / DSM 14385 / TMO)
1 reaction and 3 genes.
The model assigns no subsystems; reactions are grouped by the KEGG pathway of their KEGG reaction, so a group may be only a fragment of its pathway. Arrows are two-way because the pipeline did not curate directions.

1. ATP:D-glucose 6-phosphotransferase (MNXR2720_i), EC 2.7.1.1, 2.7.1.2
   H(+) + beta-D-glucose 6-phosphate(2-) + ADP ⇌ ATP + D-glucopyranose  (intracellular)
   Genes: Tlet_0104 or Tlet_0220 or Tlet_0610
   KEGG R00299